Nitrogen metabolism in an organism or community that the file does not name
Subsystem of GintestinalisAssemblageBGS_B (maureencarey/paradigm), a genome-scale metabolic model of an organism or community that the file does not name. It holds 6 reactions and 5 genes.
The model file names no subsystems; reactions are grouped by the subsystem or pathway that their identifiers have in BiGG, VMH, KEGG or MetaCyc, so a group may be only a fragment of its pathway.

reaction | equation | compartment | EC | gene rule | PMID
NORRDX: Nitric oxide reductase (rubredoxin) | 2 H+ + 2 Nitric oxide + 2 Rubredoxin reduced → H2O + Nitrous oxide + 2 Rubredoxin oxidized | cytosol | - | GSB_10358-t26_1-p1 | -
N2OR: Nitrous oxide reductase (nadh) | H+ + Nitrous oxide + NADH → H2O + Nitrogen + NAD+ | cytosol | 1.7.99.6 | GSB_3042-t26_1-p1 | -
NODOx: Nitric oxide dioxygenase | NADH + 2 Nitric oxide + 2 O2 → H+ + NAD+ + 2 Nitrate | cytosol | 1.14.12.17 | GSB_151570-t26_1-p1 | -
NODOy: Nitric oxide dioxygenase | NADPH + 2 Nitric oxide + 2 O2 → H+ + NADP+ + 2 Nitrate | cytosol | 1.14.12.17 | GSB_151570-t26_1-p1 | -
CBMKr: Carbamate kinase | ATP + CO2 + Ammonium → ADP + Carbamoyl phosphate + 2 H+ | cytosol | 2.7.2.2 | GSB_16453-t26_1-p1 | -
NHFRBO: NADH:flavorubredoxin oxidoreductase | H+ + NADH + 2 Nitric oxide → H2O + Nitrous oxide + NAD+ | cytosol | 1.7.1.14 | (GSB_10358-t26_1-p1 and GSB_33769-t26_1-p1) or GSB_10358-t26_1-p1 | -